COLO_205_Zielinski_2017_core (PhysiCelldFBA/dfba_sbml_models), a genome-scale metabolic model of Homo sapiens: subsystems with one or two reactions
The model file names no subsystems; reactions are grouped by the subsystem or pathway that their identifiers have in BiGG, VMH, KEGG or MetaCyc, so a group may be only a fragment of its pathway.

Exchange/demand reaction
1. atp demand (DM_atp_c_)
   ATP + H2O => ADP + H+ + Phosphate  (cytosol)

Propanoate metabolism
1. Acetoacetyl-CoA:acetate CoA-transferase (AACOAT), EC 6.2.1.16
   Acetoacetate + ATP + CoA => Acetoacetyl-CoA + AMP + Diphosphate  (cytosol)
   Genes: AACS

Membrane Lipid Metabolism
1. acetyl-CoA carboxylase (ACCOAC), EC 6.4.1.2
   Acetyl-CoA + ATP + Bicarbonate => ADP + H+ + Malonyl-CoA + Phosphate  (cytosol)
   Genes: ACACA or ACACA or ACACA or ACACA or ACACA or (ACACA and ACACB) or (ACACA and ACACB) or (ACACA and ACACB) or (ACACA and ACACB) or (ACACA and ACACB)

IMP Biosynthesis
1. phosphoribosylaminoimidazole carboxylase (AIRCr), EC 4.1.1.21
   5-amino-1-(5-phospho-D-ribosyl)imidazole + CO2 <=> 5-amino-1-(5-phospho-D-ribosyl)imidazole-4-carboxylate + H+  (cytosol)
   Genes: PAICS

Fatty Acid Metabolism
1. carnitine O-aceyltransferase, mitochondrial (CSNATm), EC 2.3.1.7
   O-Acetylcarnitine + CoA <=> Acetyl-CoA + L-Carnitine  (mitochondrion)
   Genes: CRAT

Cofactor and Prosthetic Group Biosynthesis
1. dihydrofolate reductase (DHFR), EC 1.5.1.3
   7,8-Dihydrofolate + H+ + NADH <=> NAD+ + 5,6,7,8-Tetrahydrofolate  (cytosol)
   Genes: DHFR

Pyrimidine Biosynthesis
1. dihydoorotic acid dehydrogenase (quinone10) (DHORD9)
   (S)-Dihydroorotate [cytosol] + Ubiquinone-10 [mitochondrion] => Orotate [cytosol] + Ubiquinol-10 [mitochondrion]
   Genes: DHODH

Tetrahydrobiopterin
1. Tetrahydrobiopterin-4a-carbinolamine dehydratase (THBPT4ACAMDASE)
   Tetrahydrobiopterin-4a-carbinolamine => 6,7-Dihydrobiopterin + H2O  (cytosol)
   Genes: PCBD1 or PCBD1
2. 6,7-dihydropteridine reductase (DHPR), EC 1.5.1.34
   6,7-Dihydrobiopterin + H+ + NADH => NAD+ + Tetrahydrobiopterin  (cytosol)
   Genes: QDPR

Fatty acid oxidation
1. electron transfer flavoprotein (ETF)
   Electron transfer flavoprotein oxidized + FADH2 => Electron transfer flavoprotein reduced + FAD  (mitochondrion)
   Genes: (ETFA and ETFB) or (ETFA and ETFB)
2. Electron transfer flavoprotein-ubiquinone oxidoreductase (ETFQO)
   Electron transfer flavoprotein reduced + Ubiquinone-10 => Electron transfer flavoprotein oxidized + Ubiquinol-10  (mitochondrion)
   Genes: ETFDH

Fatty acid synthesis
1. C160 fatty acid activation (FACOAL160i)
   ATP + CoA + Hexadecanoate (n-C16:0) => AMP + Palmitoyl-CoA (n-C16:0CoA) + Diphosphate  (cytosol)
   Genes: ACSL5 or ACSL1 or 22305 or 22305 or ACSL3 or ACSL3

Fatty acid activation
1. fatty-acid--CoA ligase (hexadecenoate) (FACOAL161)
   ATP + CoA + Hexadecenoate (n-C16:1) <=> AMP + Hexadecenoyl-CoA (n-C16:1CoA) + Diphosphate  (cytosol)
   Genes: ACSL1

Methane metabolism
1. formate dehydrogenase (FDH), EC 1.2.1.2
   Formate + NAD+ => CO2 + NADH  (cytosol)
   Genes: ALDH1L1

Proline Metabolism
1. L-glutamate 5-semialdehyde dehydratase, reversible, mitochondrial (G5SADrm)
   L-Glutamate 5-semialdehyde <=> 1-Pyrroline-5-carboxylate + H+ + H2O  (mitochondrion)

Galactose metabolism
1. UTP-glucose-1-phosphate uridylyltransferase (GALU)
   D-Glucose 1-phosphate + H+ + UTP => Diphosphate + UDPglucose  (cytosol)
   Genes: UGP2 or UGP2 or UGP2

Nitrogen metabolism
1. Carboxylic acid dissociation (H2CO3D)
   CO2 + H2O <=> H+ + Bicarbonate  (cytosol)
   Genes: CA3 or CA12 or CA13 or CA4 or CA7 or CA14 or CA7 or CA12 or CA1 or CA9 or CA2

Anaplerotic Reactions
1. malic enzyme (NADP) (ME2), EC 1.1.1.40
   L-Malate + NADP+ => CO2 + NADPH + Pyruvate  (cytosol)
   Genes: ME1
2. inorganic diphosphatase (PPA), EC 3.6.1.1
   H2O + Diphosphate => H+ + 2 Phosphate  (cytosol)
   Genes: PPA1

Pyruvate metabolism
1. malic enzyme (NADP), mitochondrial (ME2m), EC 1.1.1.40
   L-Malate + NADP+ => CO2 + NADPH + Pyruvate  (mitochondrion)
   Genes: ME2 or ME3
2. pyruvate carboxylase (PCm), EC 6.4.1.1
   ATP + Bicarbonate + Pyruvate => ADP + H+ + Oxaloacetate + Phosphate  (mitochondrion)
   Genes: PC or PC

Cell Envelope Biosynthesis
1. myo-inositol 1-phosphatase (MI1PP), EC 3.1.3.25
   H2O + 1D-myo-Inositol 1-phosphate => myo-Inositol + Phosphate  (cytosol)
   Genes: IMPA1 or IMPA2

Inositol phosphate metabolism
1. myo-Inositol-1-phosphate synthase (MI1PS), EC 5.5.1.4
   D-Glucose 6-phosphate => 1D-myo-Inositol 1-phosphate  (cytosol)
   Genes: ISYNA1

Nucleotides
1. nucleoside-diphosphatase (dUDP) (NDP8), EC 3.6.1.23
   dUDP + H2O => dUMP + H+ + Phosphate  (cytosol)
   Genes: DTYMK
2. nucleoside-diphosphate kinase (ATP:GDP), mitochondrial (NDPK1m), EC 2.7.4.6
   ATP + GDP <=> ADP + GTP  (mitochondrion)
   Genes: NME4

Alternate Carbon Metabolism
1. phosphoglucomutase (PGMT), EC 5.4.2.2, 5.4.2.5, 5.4.2.8
   D-Glucose 1-phosphate <=> D-Glucose 6-phosphate  (cytosol)
   Genes: PGM1 or PGM2

Tyr, Phe, Trp Biosynthesis
1. L-Phenylalanine,tetrahydrobiopterin:oxygen oxidoreductase (4-hydroxylating) (PHETHPTOX2)
   O2 + L-Phenylalanine + Tetrahydrobiopterin => Tetrahydrobiopterin-4a-carbinolamine + L-Tyrosine  (cytosol)
   Genes: PAH

Transport, Glycosomal
1. Phosphate transporter, peroxisome (PItx)
   Phosphate [cytosol] <=> Phosphate [peroxisome]

Purine synthesis
1. phosphoribosylaminoimidazolesuccinocarboxamide synthase (PRASCS)
   5-amino-1-(5-phospho-D-ribosyl)imidazole-4-carboxylate + L-Aspartate + ATP <=> (S)-2-[5-Amino-1-(5-phospho-D-ribosyl)imidazole-4-carboxamido]succinate + ADP + H+ + Phosphate  (cytosol)
   Genes: PAICS

Histidine metabolism
1. phosphoribosylpyrophosphate synthetase (PRPPS), EC 2.7.6.1
   ATP + alpha-D-Ribose 5-phosphate <=> AMP + H+ + 5-Phospho-alpha-D-ribose 1-diphosphate  (cytosol)
   Genes: PRPS1 or PRPS2 or PRPS1L1 or PRPS1L1

Tyrosine, Tryptophan, and Phenylalanine Metabolism
1. tyrosine transaminase (TYRTA), EC 2.6.1.1, 2.6.1.5, 2.6.1.57
   2-Oxoglutarate + L-Tyrosine <=> 3-(4-Hydroxyphenyl)pyruvate + L-Glutamate  (cytosol)
   Genes: GOT1

Transport, mitochondria
1. FADH2 transport, mitochondria (FADH2tm)
   FADH2 [cytosol] <=> FADH2 [mitochondrion]
2. FAD transport by free diffusion, mitochondria (FADtm)
   FAD [cytosol] <=> FAD [mitochondrion]

Biomass and maintenance functions
1. ATP maintenance requirement (ATPM), EC 3.6.1.15, 3.6.1.3, 3.6.1.5
   ATP + H2O => ADP + H+ + Phosphate  (cytosol)